filtered-Reactions.tbl (DriesClose/Validation-PaRMMoSaHN): L-lysine biosynthesis II
Organism: an organism or community that the file does not name
7 reactions and 9 genes.

1. ATP:L-aspartate 4-phosphotransferase, EC 2.7.2.4
   ATP + L-Aspartate ⇌ ADP + 4-Phospho-L-aspartate  (cytosol)
   Genes: OCPOBL_13470

2. L-Aspartate-4-semialdehyde:NADP+ oxidoreductase (phosphorylating), EC 1.2.1.11
   Phosphate + NADP + L-Aspartate4-semialdehyde ⇌ H+ + NADPH + 4-Phospho-L-aspartate  (cytosol)
   Genes: OCPOBL_04225

3. L-Aspartate-4-semialdehyde hydro-lyase (adding pyruvate and cyclizing), EC 4.3.3.7, 4.2.1.52
   Pyruvate + L-Aspartate4-semialdehyde → H+ + H2O + (2S,4S)-4-Hydroxy-2,3,4,5-tetrahydrodipicolinate  (cytosol)
   Genes: OCPOBL_08355 or OCPOBL_15620

4. 2,3,4,5-Tetrahydrodipicolinate:NAD+ oxidoreductase, EC 1.17.1.8, 1.3.1.26
   H+ + NADH + (2S,4S)-4-Hydroxy-2,3,4,5-tetrahydrodipicolinate → H2O + NAD + tetrahydrodipicolinate  (cytosol)
   Genes: OCPOBL_15615

5. 2,3,4,5-Tetrahydrodipicolinate:NADP+ oxidoreductase, EC 1.17.1.8, 1.3.1.26
   H+ + NADPH + (2S,4S)-4-Hydroxy-2,3,4,5-tetrahydrodipicolinate → H2O + NADP + tetrahydrodipicolinate  (cytosol)
   Genes: OCPOBL_15615

6. N6-Acetyl-LL-2,6-diaminoheptanedioate amidohydrolase, EC 3.5.1.47, 3.1.1.62
   H2O + N-acetyl-LL-2,6-diaminopimelate → Acetate + LL-2,6-Diaminopimelate  (cytosol)
   Genes: OCPOBL_27770

7. LL-2,6-Diaminoheptanedioate 2-epimerase, EC 5.1.1.7
   LL-2,6-Diaminopimelate ⇌ meso-2,6-Diaminopimelate  (cytosol)
   Genes: OCPOBL_02040 or OCPOBL_04465 or OCPOBL_14605

Genes: OCPOBL_13470, OCPOBL_04225, OCPOBL_08355, OCPOBL_15620, OCPOBL_27770, OCPOBL_02040, OCPOBL_04465, OCPOBL_14605, OCPOBL_15615